# Cardiolipin Biosynthesis CL(14:1(11Z)/14:1(9Z)/20:1(13Z)/24:1(11Z)) (PW009681)

Organism: Saccharomyces cerevisiae S288C
Source: YMDB

## Metabolites
Coenzyme A; Glycerol 3-phosphate; Pyrophosphate; LPA(16:0/0:0); Cytidine triphosphate; Palmityl-CoA; Dihydroxyacetone phosphate; Cytidine monophosphate; NADPH; NADP; hexadec-2-enoyl-CoA; palmitoyl-CoA; hydron; water; phosphate; PA(16:0/16:1(9Z)); CL(14:1(11Z)/14:1(9Z)/20:1(13Z)/24:1(11Z)); 1-MLCL(0:0/16:0/16:0/16:0); 2-MLCL(16:0/16:0/16:0/0:0); CDP-DG(14:1(11Z)/14:1(9Z)); CDP-DG(20:1(13Z)/24:1(11Z)); PA(14:1(11Z)/14:1(9Z)); PGP(16:0/16:0); PG(16:0/16:0); Glycerone phosphate